Halo_GEM_v2 (Halo-GEM): Transport, Outer Membrane
Organism: an organism that the file does not name
24 reactions and 12 genes.

1. Cob(1)alamin transport via ton system (extermal)
   Cob(I)alamin [extracellular space] + H+ [periplasm] => Cob(I)alamin [periplasm] + H+ [cytosol]
   Genes: TD01GL001454 and TD01GL001876 and TD01GL001877 and TD01GL002242

2. Coprogen transport via ton system (extracellular)
   H+ [periplasm] + Coprogen [extracellular space] => H+ [cytosol] + Coprogen [periplasm]
   Genes: TD01GL001876 and TD01GL001877 and TD01GL002242 and TD01GL003596

3. Adenosylcobalimin transport via ton system (extermal)
   Adenosylcobalamin [extracellular space] + H+ [periplasm] => Adenosylcobalamin [periplasm] + H+ [cytosol]
   Genes: TD01GL001454 and TD01GL001876 and TD01GL001877 and TD01GL002242

4. Fe-enterobactin transport via ton system (extracellular)
   Fe-enterobactin [extracellular space] + H+ [periplasm] => Fe-enterobactin [periplasm] + H+ [cytosol]
   Genes: TD01GL001876 and TD01GL001877 and TD01GL002242 and TD01GL002881

5. Ferric-dicitrate transport via ton system (extracellular)
   Fe(III)dicitrate [extracellular space] + H+ [periplasm] => Fe(III)dicitrate [periplasm] + H+ [cytosol]
   Genes: TD01GL001876 and TD01GL001877 and TD01GL002242 and TD01GL002881

6. Ferroxamine transport via ton system (extracellular)
   Generic ferrioxamine-Fe-III [extracellular space] + H+ [periplasm] => Generic ferrioxamine-Fe-III [periplasm] + H+ [cytosol]
   Genes: TD01GL001876 and TD01GL001877 and TD01GL002242 and TD01GL003662

7. Cobinamide transport via ton system (extermal)
   Cobinamide [extracellular space] + H+ [periplasm] => Cobinamide [periplasm] + H+ [cytosol]
   Genes: TD01GL001454 and TD01GL001876 and TD01GL001877 and TD01GL002242

8. Ferrichrome transport via ton system (extracellular)
   Ferrichrome [extracellular space] + H+ [periplasm] => Ferrichrome [periplasm] + H+ [cytosol]
   Genes: TD01GL001876 and TD01GL001877 and TD01GL002242 and TD01GL003662

9. Fe(III)hydroxamine transport via ton system (extracellular)
   Fe(III)hydroxamate [extracellular space] + H+ [periplasm] => Fe(III)hydroxamate [periplasm] + H+ [cytosol]
   Genes: TD01GL001876 and TD01GL001877 and TD01GL002242 and TD01GL003662

10. Ferric 2,3-dihydroxybenzoylserine transport via ton system (extracellular)
   H+ [periplasm] + Ferric 2,3-dihydroxybenzoylserine [extracellular space] => H+ [cytosol] + Ferric 2,3-dihydroxybenzoylserine [periplasm]
   Genes: (TD01GL001000 and TD01GL001876 and TD01GL001877 and TD01GL002242) or (TD01GL001876 and TD01GL001877 and TD01GL002242 and TD01GL002881)

11. Chloramphenicol transport via TolC system
   Chloramphenicol [periplasm] + H+ [periplasm] => Chloramphenicol [extracellular space] + H+ [cytosol]
   Genes: TD01GL001036 and TD01GL001037 and TD01GL001039

12. Fusidic acid transport via TolC system
   Fusidic acid [periplasm] + H+ [periplasm] => Fusidic acid [extracellular space] + H+ [cytosol]
   Genes: TD01GL001036 and TD01GL001037 and TD01GL001039

13. Minocycline transport via TolC system
   Minocycline [periplasm] + H+ [periplasm] => Minocycline [extracellular space] + H+ [cytosol]
   Genes: TD01GL001036 and TD01GL001037 and TD01GL001039

14. Tetracycline transport via TolC system
   Tetracycline [periplasm] + H+ [periplasm] => Tetracycline [extracellular space] + H+ [cytosol]
   Genes: TD01GL001036 and TD01GL001037 and TD01GL001039

15. Novobiocin transport via TolC system
   Novobiocin [periplasm] + H+ [periplasm] => Novobiocin [extracellular space] + H+ [cytosol]
   Genes: TD01GL001036 and TD01GL001037 and TD01GL001039

16. Rifampin transport via TolC system
   Rifampin [periplasm] + H+ [periplasm] => Rifampin [extracellular space] + H+ [cytosol]
   Genes: TD01GL001036 and TD01GL001037 and TD01GL001039

17. Doxorubicin transport via TolC system
   Doxorubicin [periplasm] + H+ [periplasm] => Doxorubicin [extracellular space] + H+ [cytosol]
   Genes: TD01GL001036 and TD01GL001037 and TD01GL001039

18. Hexadecanoate transport via facilitated irreversible diffusion (extracellular to periplasm)
   Hexadecanoate (n-C16:0) [extracellular space] => Hexadecanoate (n-C16:0) [periplasm]
   Genes: TD01GL000477

19. Tetradecenoate transport via facilitated irreversible diffusion (extracellular to periplasm)
   Tetradecenoate (n-C14:1) [extracellular space] => Tetradecenoate (n-C14:1) [periplasm]
   Genes: TD01GL000477

20. Hexadecenoate transport via facilitated irreversible diffusion (extracellular to periplasm)
   Hexadecenoate (n-C16:1) [extracellular space] => Hexadecenoate (n-C16:1) [periplasm]
   Genes: TD01GL000477

21. Octadecenoate (n-C18:1) transport via facilitated irreversible diffusion (extracellular to periplasm)
   Octadecenoate (n-C18:1) [extracellular space] => Octadecenoate (n-C18:1) [periplasm]
   Genes: TD01GL000477

22. Octadecanoate transport via facilitated irreversible diffusion (extracellular to periplasm)
   Octadecanoate (n-C18:0) [extracellular space] => Octadecanoate (n-C18:0) [periplasm]
   Genes: TD01GL000477

23. Fatty acid (dodecanoate) transport via facilitated irreversible diffusion (extracellular to periplasm)
   Dodecanoate (n-C12:0) [extracellular space] => Dodecanoate (n-C12:0) [periplasm]
   Genes: TD01GL000477

24. Tetradecanoate transport via facilitated irreversible diffusion (extracellular to periplasm)
   Tetradecanoate (n-C14:0) [extracellular space] => Tetradecanoate (n-C14:0) [periplasm]
   Genes: TD01GL000477

Genes: TD01GL001454, TD01GL001876, TD01GL001877, TD01GL002242, TD01GL003596, TD01GL002881, TD01GL003662, TD01GL001000, TD01GL001036, TD01GL001037, TD01GL001039, TD01GL000477